1295140.4 (emmamglass/PATHGENN): Pentose phosphate pathway
Organism: Haemophilus influenzae CGSHiCZ412602
15 reactions and 20 genes.
The model file names no subsystems; reactions are grouped by the subsystem or pathway that their identifiers have in BiGG, VMH, KEGG or MetaCyc, so a group may be only a fragment of its pathway.
Gene identifiers with a prefix, such as tid:Thein_0176, appear to be sequence matches in KEGG and can belong to other species.

- deoxyribose-5-phosphate ⇌ Acetaldehyde + Glyceraldehyde3-phosphate in the cytosol. 2-Deoxy-D-Ribose-5-Phosphate Acetaldehyde-Lyase (D-Glyceraldehyde-3-Phosphate-Forming) (EC 4.1.2.4), encoded by tid:Thein_0176 or hia:H733_1339.
- D-Xylulose5-phosphate + alpha-D-Ribose 5-phosphate ⇌ Glyceraldehyde3-phosphate + Sedoheptulose7-phosphate in the cytosol. Transketolase (EC 2.2.1.1), encoded by hia:H733_1418.
- D-Xylulose5-phosphate + D-Erythrose4-phosphate ⇌ Glyceraldehyde3-phosphate + 6-O-phosphonato-beta-D-fructofuranose in the cytosol. D-Fructose 6-phosphate:D-glyceraldehyde-3-phosphate glycolaldehyde transferase (EC 2.2.1.1), encoded by hia:H733_1418.
- Glyceraldehyde3-phosphate + Sedoheptulose7-phosphate ⇌ D-fructose-6-phosphate + D-Erythrose4-phosphate in the cytosol. Transaldolase (EC 2.2.1.2), encoded by hia:H733_1329.
- 2-Keto-3-deoxy-6-phosphogluconate ⇌ Pyruvate + Glyceraldehyde3-phosphate in the cytosol. 2-Dehydro-3-Deoxy-D-Gluconate-6-Phosphate D-Glyceraldehyde-3-Phosphate-Lyase (EC 4.1.2.-, 4.1.2.14), encoded by hia:H733_0689.
- Ribose 1-phosphate ⇌ alpha-D-Ribose 5-phosphate in the cytosol. Phosphoglucomutase (EC 5.4.2.2, 5.4.2.7), encoded by salx:SALLE_v1c03860.
- ATP + D-Ribose ⇌ ADP + H+ + ribose-5-phosphate in the cytosol. Ribokinase (EC 2.7.1.15), encoded by hia:H733_0387 or eclo:ENC_28190 or mbj:KQ51_01759 or pvg:CRN77_11395.
- ribose-5-phosphate ⇌ D-Ribulose5-phosphate in the cytosol. 5-phosphoribose isomerase (EC 5.3.1.6), encoded by pcay:FRD00_24375 or hia:H733_0356.
- D-Ribulose5-phosphate ⇌ D-Xylulose5-phosphate in the cytosol. Erythrose-4-Phosphate Epimerase (EC 5.1.3.1), encoded by hia:H733_0450 or hia:H733_1681.
- 6-Phospho-D-gluconate + NADP ⇌ NADPH + CO2 + D-Ribulose5-phosphate in the cytosol. Phosphogluconate Dehydrogenase (Decarboxylating) (EC 1.1.1.351, 1.1.1.44), encoded by hia:H733_0438 or mkr:MKOR_00050.
- ATP + ribose-5-phosphate ⇌ AMP + H+ + PRPP in the cytosol. 5-phosphoribose pyrophosphorylase (EC 2.7.6.1), encoded by hia:H733_1197.
- ADP + H+ + deoxyribose-5-phosphate ⇌ Thyminose + ATP in the cytosol. Deoxyribokinase (EC 2.7.1.15), encoded by hia:H733_0387 or eclo:ENC_28190 or mbj:KQ51_01759 or pvg:CRN77_11395.
- ATP + Glycerate ⇌ 2-Phospho-D-glycerate + ADP + H+ in the cytosol. ATP:(R)-glycerate 2-phosphotransferase (EC 2.7.1.-, 2.7.1.165, 2.7.1.31), encoded by hia:H733_0644.
- beta-D-Glucose 6-phosphate + NADP ⇌ 6-phospho-D-glucono-1-5-lactone + NADPH + H+ in the cytosol. 6-phosphoglucose dehydrogenase (EC 1.1.1.49), encoded by hia:H733_0442.
- H2O + 6-phospho-D-glucono-1-5-lactone ⇌ H+ + 6-Phospho-D-gluconate in the cytosol. 6-Phosphogluconolactonase (EC 3.1.1.31), encoded by hia:H733_0441.